Biosynthesis of ansamycins in Bacteroides salanitronis (strain DSM 18170 / JCM 13567 / BL78)
Subsystem of Path2Models BMID000000141882, a genome-scale metabolic model of Bacteroides salanitronis (strain DSM 18170 / JCM 13567 / BL78). It holds 1 reaction and 1 gene.
The model assigns no subsystems; reactions are grouped by the KEGG pathway of their KEGG reaction, so a group may be only a fragment of its pathway. Arrows are two-way because the pipeline did not curate directions.

reaction | equation | compartment | EC | gene rule | PMID
MNXR60191_i: sedoheptulose-7-phosphate:D-glyceraldehyde-3-phosphate glycolaldehydetransferase | sedoheptulose 7-phosphate(2-) + 1-deoxy-1-imino-D-erythrose 4-phosphate <-> 3-amino-3-deoxy-D-fructose 6-phosphate + D-ribose 5-phosphate | intracellular | 2.2.1.-, 2.2.1.1 | Bacsa_0909 | -